Pathway: beta-Lactam resistance - Staphylococcus xylosus HKUOPL8
KEGG pathway sxy01501
Organism: Staphylococcus xylosus HKUOPL8 (Prokaryotes > Bacteria > Bacilli > Staphylococcus)
Projected from a reference pathway through KEGG orthologs, so not all of it need apply to this organism.
Class: Human Diseases > Drug resistance: antimicrobial

Interactions and regulation (reference wiring, genes placed by orthology)
* BE24_00310 [blaZ] inhibits beta-Lactam antibiotics.
* beta-Lactam antibiotics inhibits BE24_04630 [mrcA], BE24_05100 [pbp3] and BE24_00975 [abcA].
* beta-Lactam antibiotics indirectly activates BE24_02305 [oppB] group (BE24_02305 [oppB], BE24_02310 [oppC], BE24_02315 [oppD], BE24_02320 [oppF]).
* BE24_02305 [oppB] group indirectly activates BE24_09930 [nagZ].

Genes
* BE24_09930: glycosyl hydrolase [K01207; EC 3.2.1.52]
* BE24_02305: peptide ABC transporter permease [K15581]
* BE24_02310: peptide ABC transporter permease [K15582]
* BE24_02315: peptide ABC transporter ATP-binding protein [K15583]
* BE24_02320: peptide ABC transporter ATP-binding protein [K10823]
* BE24_00310: beta-lactamase [K18766; EC 3.5.2.6]
* BE24_00975: antibiotic ABC transporter ATP-binding protein [K18104; EC 7.6.2.2]
* BE24_05100: penicillin-binding protein [K12553; EC 3.4.-.-]
* BE24_04630: transglycosylase [K05366; EC 2.4.99.28, 3.4.16.4]
